Alanine and Aspartate Metabolism in Limosilactobacillus reuteri
Subsystem of Lreu_LTH2584 (Lactobacillus_reuteri_MM41A_GEM), a genome-scale metabolic model of Limosilactobacillus reuteri. It holds 7 reactions and 11 genes.
The model file names no subsystems; reactions are grouped by the subsystem or pathway that their identifiers have in BiGG, VMH, KEGG or MetaCyc, so a group may be only a fragment of its pathway.

reaction | equation | compartment | EC | gene rule | PMID
Alanine racemase | L-Alanine <=> D-Alanine | cytosol | 5.1.1.1 | LR3_RS01760 or b4053_missing | -
L-alanine transaminase | 2-Oxoglutarate + L-Alanine <=> L-Glutamate + Pyruvate | cytosol | 2.6.1.2 | b2290_missing or LR3_RS08840 | -
aspartate transaminase | 2-Oxoglutarate + L-Aspartate <=> L-Glutamate + Oxaloacetate | cytosol | 2.6.1.1 | LR3_RS08840 | -
Aspartate racemase | D-Aspartate <=> L-Aspartate | cytosol | 5.1.1.13 | LR3_RS08490 | -
Asparagine synthase (glutamine-hydrolysing) | L-Aspartate + ATP + L-Glutamine + H2O => AMP + L-Asparagine + L-Glutamate + H+ + Diphosphate | cytosol | 6.3.5.4 | (LLMG_RS01910_missing or LR3_RS04770) or (LR3_RS04770 or lp_3085_missing) | -
L-asparaginase | L-Asparagine + H2O => L-Aspartate + Ammonium | cytosol | 3.5.1.1, 3.5.1.38, 3.5.5.4 | LR3_RS10140 or b0828_missing | -
Asparagine synthetase | L-Aspartate + ATP + Ammonium => AMP + L-Asparagine + H+ + Diphosphate | cytosol | 6.3.1.1, 6.3.5.4 | LR3_RS05980 or LR3_RS04770 | -